A KEGG organism pathway
Organism: Trypanosoma brucei gambiense (Eukaryotes > Protists > Euglenozoa > Kinetoplasts)
Projected from a reference pathway through KEGG orthologs, so not all of it need apply to this organism.

[Reactions]
Malonyl-CoA + Very-long-chain acyl-CoA => Very-long-chain 3-oxoacyl-CoA. Very-long-chain acyl-CoA + Malonyl-CoA <=> Very-long-chain 3-oxoacyl-CoA + CO2 + CoA (R10825, EC 2.3.1.199). Catalysed by elongation of very long chain fatty acids protein 6: TbgDal_VII4670, TbgDal_VII4680, TbgDal_VII4690.
Very-long-chain 3-oxoacyl-CoA => Very-long-chain (3R)-3-hydroxyacyl-CoA. Very-long-chain (3R)-3-hydroxyacyl-CoA + NADP+ <=> Very-long-chain 3-oxoacyl-CoA + NADPH + H+ (R10826, EC 1.1.1.330). Catalysed by 17beta-estradiol 17-dehydrogenase / very-long-chain 3-oxoacyl-CoA reductase: TbgDal_V1680.
Very-long-chain (3R)-3-hydroxyacyl-CoA => Very-long-chain trans-2,3-dehydroacyl-CoA. Very-long-chain (3R)-3-hydroxyacyl-CoA <=> Very-long-chain trans-2,3-dehydroacyl-CoA + H2O (R10827, EC 4.2.1.134). Catalysed by very-long-chain (3R)-3-hydroxyacyl-CoA dehydratase: TbgDal_X12870.
Very-long-chain trans-2,3-dehydroacyl-CoA => Long-chain acyl-CoA. Very-long-chain acyl-CoA + NADP+ <=> Very-long-chain trans-2,3-dehydroacyl-CoA + NADPH + H+ (R10828, EC 1.3.1.93). Catalysed by very-long-chain enoyl-CoA reductase: TbgDal_III1700.

Name of this pathway: Fatty acid elongation - Trypanosoma brucei gambiense
KEGG pathway tbg00062
Class: Metabolism > Lipid metabolism

[Modules complete in this genome]
Fatty acid elongation in endoplasmic reticulum (M00415)
